Amino Acid Metabolism in an organism or community that the file does not name
Subsystem of E_rectale (behzadk/ParaGEM), a genome-scale metabolic model of an organism or community that the file does not name. It holds 5 reactions and 5 genes.
The model file names no subsystems; reactions are grouped by the subsystem or pathway that their identifiers have in BiGG, VMH, KEGG or MetaCyc, so a group may be only a fragment of its pathway.

- L-Aspartate 4-semialdehyde + H+ + NADPH + Putrescine => H2O + NADP+ + Carboxyspermidine in the cytosol. Carboxyspermidine dehydrogenase (EC 1.5.1.43), encoded by CBK89694_1.
- H+ + Carboxyspermidine => CO2 + Spermidine in the cytosol. Carboxynorspermidine decarboxylase (EC 4.1.1.96), encoded by CBK89695_1.
- Glyceraldehyde 3-phosphate + L-Glutamine + Alpha-D-Ribose 5-phosphate => L-Glutamate + H+ + 3 H2O + Phosphate + Pyridoxal 5'-phosphate in the cytosol. Pyridoxal-5-phosphate synthase, encoded by CBK89995_1 and CBK89996_1.
- N2-Acetyl-L-ornithine + L-Glutamate <=> N-Acetyl-L-glutamate + Ornithine in the cytosol. Ornithine transacetylase (EC 2.3.1.35), encoded by CBK91254_1.
- L-Homoserine + O-Phospho-L-serine => O-Phospho-L-homoserine + L-Serine in the cytosol. Phosphoserine:homoserine phosphotransferase, no gene assigned.

Genes: CBK89695_1, CBK89694_1, CBK91254_1, CBK89995_1, CBK89996_1